Model Exported from COBRA Toolbox (emilpaulitz/PCM): MetaCyc:urea cycle
Organism: an organism or community that the file does not name
5 reactions and 5 genes.

1. rxn07456 (R07641), EC 6.3.5.5
   2 Adenosine 5-triphosphate + Ammonia + Bicarbonate -> 2 Adenosine 5-diphosphate + Orthophosphate + 2 H+, proton + Carbamoyl phosphate  (chloroplast)
   Genes: IHE45_01G030800 or lcl_JAFBII010000004.1_prot_KAH7686468.1_1697

2. 2-(Nomega-L-arginino)succinate arginine-lyase (fumarate-forming) (R01086), EC 4.3.2.1
   N-(L-Arginino)succinate <-> L-Arginine + 2 H+, proton + Fumarate  (chloroplast)

3. L-arginine amidinohydrolase (R00551), EC 3.5.3.1
   H2O, water + L-Arginine <-> L-Ornithine + Urea  (chloroplast)
   Genes: lcl_JAFBII010000004.1_prot_KAH7686978.1_2207
   Note: Imported from aragem model, gpr from Uniprot

4. Carbamoyl-phosphate:L-ornithine carbamoyltransferase (R01398), EC 2.1.3.3
   L-Ornithine + Carbamoyl phosphate <-> Orthophosphate + L-Citrulline  (chloroplast)
   Genes: IHE45_17G112300

5. L-Citrulline:L-aspartate ligase (AMP-forming) (R01954), EC 6.3.4.5
   Adenosine 5-triphosphate + Aspartate + L-Citrulline -> Diphosphate, Pyrophosphate + Adenosine 5-monophosphate + N-(L-Arginino)succinate  (chloroplast)
   Genes: IHE45_14G104700

Genes: IHE45_17G112300, IHE45_14G104700, IHE45_01G030800, lcl_JAFBII010000004.1_prot_KAH7686468.1_1697, lcl_JAFBII010000004.1_prot_KAH7686978.1_2207